One subsystem of SRR9275422.asm1 (Gibbons-Lab/2021_microbiome_course_data), a genome-scale metabolic model of an organism or community that the file does not name: 6 reactions and 4 genes.
The model file names no subsystems; reactions are grouped by the subsystem or pathway that their identifiers have in BiGG, VMH, KEGG or MetaCyc, so a group may be only a fragment of its pathway.

1. Alpha amylase, EC 3.2.1.1
   Starch → Dextrin  (extracellular space)
   Genes: k141_6_1
   MetaNetX MNXR95154

2. Arabinose reductase, EC 1.1.1.2, 1.1.1.21
   L-Arabinose + H+ + Nicotinamide adenine dinucleotide phosphate - reduced ⇌ L Arabinitol + Nicotinamide adenine dinucleotide phosphate  (cytosol)
   Genes: k141_28_258
   MetaNetX MNXR95911

3. Gluconokinase, EC 2.7.1.12
   ATP + D Gluconate ⇌ 6-Phospho-D-gluconate + ADP + H+  (cytosol)
   Rhea 19433, 19434; KEGG R01737; MetaNetX MNXR100390

4. Methyl cis aconitase
   2-Methylcitrate ⇌ Methylisocitrate  (cytosol)
   MetaNetX MNXR95385

5. Maltodextrin glucosidase  dextrin
   Dextrin + 2 H2O → 2 D-Glucose  (cytosol)
   Genes: k141_22_3
   MetaNetX MNXR101624

6. Tartrate decarboxylase, EC 4.1.1.73
   H+ + L-tartrate → CO2 + (R)-Glycerate  (cytosol)
   Genes: k141_5_21
   Rhea 13317, 13318; KEGG R01751; MetaNetX MNXR104719

Subsystem: Carbohydrates and related molecules